Cardiolipin Biosynthesis CL(18:0/16:1(9Z)/20:4(5Z,8Z,11Z,14Z)/22:6(4Z,7Z,10Z,13Z,16Z,19Z)) (PW213993)

Organism: Homo sapiens
Category: Metabolic

Description:
Cardiolipin (CL) is an important component of the inner mitochondrial membrane where it constitutes about 20% of the total lipid composition. It is essential for the optimal function of numerous enzymes that are involved in mitochondrial energy metabolism (Wikipedia). Cardiolipin biosynthesis occurs mainly in the mitochondria, but there also exists an alternative synthesis route for CDP-diacylglycerol that takes place in the endoplasmic reticulum. This second route may supplement this pathway. All membrane-localized enzymes are coloured dark green in the image. First, dihydroxyacetone phosphate (or glycerone phosphate) from glycolysis is used by the cytosolic enzyme glycerol-3-phosphate dehydrogenase [NAD(+)] to synthesize sn-glycerol 3-phosphate. Second, the mitochondrial outer membrane enzyme glycerol-3-phosphate acyltransferase esterifies an acyl-group to the sn-1 position of sn-glycerol 3-phosphate to form 1-acyl-sn-glycerol 3-phosphate (lysophosphatidic acid or LPA). Third, the enzyme 1-acyl-sn-glycerol-3-phosphate acyltransferase converts LPA into phosphatidic acid (PA or 1,2-diacyl-sn-glycerol 3-phosphate) by esterifying an acyl-group to the sn-2 position of the glycerol backbone. PA is then transferred to the inner mitochondrial membrane to continue cardiolipin synthesis. Fourth, magnesium-dependent phosphatidate cytidylyltransferase catalyzes the conversion of PA into CDP-diacylglycerol. Fifth, CDP-diacylglycerol--glycerol-3-phosphate 3-phosphatidyltransferase synthesizes phosphatidylglycerophosphate (PGP). Sixth, phosphatidylglycerophosphatase and protein-tyrosine phosphatase dephosphorylates PGP to form phosphatidylglycerol (PG). Last, cardiolipin synthase catalyzes the synthesis of cardiolipin by transferring a phosphatidyl group from a second CDP-diacylglycerol to PG. It requires a divalent metal cation cofactor.

Reactions among these elements:
1. Dihydroxyacetone phosphate + NADH => Glycerol 3-phosphate + NAD; catalyst: Glycerol-3-phosphate dehydrogenase [NAD(+)], cytoplasmic (GPD1)
2. LysoPA(18:0/0:0) + Palmitoleyl-CoA => PA(18:0/16:1(9Z)) + Coenzyme A; catalyst: 1-Acyl-sn-glycerol-3-phosphate acyltransferase epsilon (AGPAT5)
3. Cytidine triphosphate + PA(18:0/16:1(9Z)) => Pyrophosphate + CDP-DG(18:0/16:1(9Z)); catalyst: Phosphatidate cytidylyltransferase 2 (CDS2)
4. CDP-DG(18:0/16:1(9Z)) + Glycerol 3-phosphate => PGP(18:0/16:1(9Z)) + Cytidine monophosphate; catalyst: CDP-diacylglycerol--glycerol-3-phosphate 3-phosphatidyltransferase, mitochondrial (PGS1)

Proteins:
Glycerol-3-phosphate dehydrogenase [NAD(+)], cytoplasmic (GPD1, P21695); 1-Acyl-sn-glycerol-3-phosphate acyltransferase epsilon (AGPAT5, Q9NUQ2); Phosphatidate cytidylyltransferase 2 (CDS2, O95674); CDP-diacylglycerol--glycerol-3-phosphate 3-phosphatidyltransferase, mitochondrial (PGS1, Q32NB8); Phosphatidylglycerophosphatase and protein-tyrosine phosphatase 1 (PTPMT1, Q8WUK0); Cardiolipin synthase (CRLS1, Q9UJA2); Glycerol-3-phosphate acyltransferase

Genes in the diagram:
GPAM

Metabolites:
CDP-DG(18:0/16:1(9Z)); CDP-DG(20:4(5Z,8Z,11Z,14Z)/22:6(4Z,7Z,10Z,13Z,16Z,19Z)); Coenzyme A; Cytidine monophosphate; Cytidine triphosphate; Dihydroxyacetone phosphate; Glycerol 3-phosphate; Heptadecanoyl-CoA; Hydrogen Ion; LysoPA(18:0/0:0); NAD; NADH; PA(18:0/16:1(9Z)); Palmitoleyl-CoA; PG(16:0/16:0); PGP(18:0/16:1(9Z)); Phosphate; Pyrophosphate; Water

References:
PMID 16678169, PMID 21173190, PMID 22409430, PMID 18238778, PMID 16460752